AGORA2 Clostridium sp DL VIII: Pyrimidine synthesis
Organism: Clostridium sp DL VIII
23 reactions and 23 genes.

1. Carbamoyl-Phosphate Synthase (Glutamine-Hydrolysing), EC 6.3.5.5
   2 ATP + L-glutamine + H2O + Bicarbonate → 2 ADP + Carbamoyl phosphate + L-glutamate + 2 H+ + phosphate  (cytosol)
   Genes: CDLVIII_RS01435 and CDLVIII_RS01440
   Rhea 18636; KEGG R00575; MetaNetX MNXR96485

2. aspartate carbamoyltransferase, EC 2.1.3.2
   L-aspartate + Carbamoyl phosphate → N-Carbamoyl-L-aspartate + H+ + phosphate  (cytosol)
   Genes: CDLVIII_RS07890 or CDLVIII_RS07895
   Rhea 20016; KEGG R01397; MetaNetX MNXR96080

3. Dihydroorotase, EC 3.5.2.3
   (S)-dihydroorotate + H2O ⇌ N-Carbamoyl-L-aspartate + H+  (cytosol)
   Genes: CDLVIII_RS20355 or CDLVIII_RS07900
   Rhea 24299; KEGG R01993; MetaNetX MNXR97428

4. CTP Synthase (Glutamine), EC 6.3.4.2
   ATP + L-glutamine + H2O + UTP → ADP + CTP + L-glutamate + 2 H+ + phosphate  (cytosol)
   Genes: CDLVIII_RS03860
   Rhea 26429; KEGG R00573; MetaNetX MNXR96945

5. dihydoorotic acid dehydrogenase (quinone8), EC 1.3.5.2
   (S)-dihydroorotate + Ubiquinone-8 → Orotate + Ubiquinol-8  (cytosol)
   Genes: (CDLVIII_RS05205 or CDLVIII_RS07915) and CDLVIII_RS07910
   MetaNetX MNXR68704

6. Orotidine-5-phosphate pyrophosphate phosphoribosyltransferase, EC 2.4.2.10
   Orotate + 5-Phospho-alpha-D-ribose 1-diphosphate → Orotidine 5-phosphate + Diphosphate  (cytosol)
   Genes: CDLVIII_RS13125 or CDLVIII_RS07920
   MetaNetX MNXR69599

7. Orotidine-5-Phosphate Decarboxylase, EC 4.1.1.23
   H+ + Orotidine 5-phosphate → CO2 + UMP  (cytosol)
   Genes: CDLVIII_RS07905
   Rhea 11599; KEGG R00965; MetaNetX MNXR102190

8. dihydroorotic acid (menaquinone-8), EC 1.3.5.2
   (S)-dihydroorotate + Menaquinone 8 → Menaquinol 8 + Orotate  (cytosol)
   Genes: CDLVIII_RS07910 and (CDLVIII_RS07915 or CDLVIII_RS05205)
   MetaNetX MNXR26702

9. Uridine Kinase (ATP:Uridine), EC 2.7.1.213, 2.7.1.48
   ATP + Uridine → ADP + H+ + UMP  (cytosol)
   Genes: CDLVIII_RS13575 or (CDLVIII_RS19350 or CDLVIII_RS05820)
   KEGG R00964; MetaNetX MNXR105162

10. cytidine kinase (dCTP:Cytidine), EC 2.7.1.48
   Cytidine + dCTP → CMP + dCDP + H+  (cytosol)
   Genes: CDLVIII_RS13575
   MetaNetX MNXR73903

11. cytidine kinase (dUTP:Cytidine), EC 2.7.1.48
   Cytidine + dUTP → CMP + dUDP + H+  (cytosol)
   Genes: CDLVIII_RS13575
   MetaNetX MNXR73904

12. cytidine kinase (dATP:Cytidine), EC 2.7.1.48
   Cytidine + dATP → CMP + dADP + H+  (cytosol)
   Genes: CDLVIII_RS13575
   MetaNetX MNXR59265

13. cytidine kinase (dGTP:Cytidine), EC 2.7.1.48
   Cytidine + dGTP → CMP + dGDP + H+  (cytosol)
   Genes: CDLVIII_RS13575
   MetaNetX MNXR73843

14. cytidine kinase (dTTP:Cytidine), EC 2.7.1.48
   Cytidine + dTTP → CMP + dTDP + H+  (cytosol)
   Genes: CDLVIII_RS13575
   MetaNetX MNXR73844

15. uridine kinase (GTP:Uridine), EC 2.7.1.48
   GTP + Uridine → GDP + H+ + UMP  (cytosol)
   Genes: CDLVIII_RS13575 or (CDLVIII_RS05820 or CDLVIII_RS19350)
   KEGG R00968; MetaNetX MNXR105163

16. uridine kinase (ITP:Uridine), EC 2.7.1.48
   ITP(3-) + Uridine → H+ + IDP(3-) + UMP  (cytosol)
   Genes: CDLVIII_RS13575 or (CDLVIII_RS05820 or CDLVIII_RS19350)
   KEGG R00970; MetaNetX MNXR105164

17. uridine kinase (UTP:Uridine), EC 2.7.1.48
   Uridine + UTP → H+ + UDP + UMP  (cytosol)
   Genes: CDLVIII_RS13575
   MetaNetX MNXR73712

18. uridine kinase (dCTP:Uridine), EC 2.7.1.48
   dCTP + Uridine → dCDP + H+ + UMP  (cytosol)
   Genes: CDLVIII_RS13575
   MetaNetX MNXR73895

19. uridine kinase (dUTP:Uridine), EC 2.7.1.48
   dUTP + Uridine → dUDP + H+ + UMP  (cytosol)
   Genes: CDLVIII_RS13575
   MetaNetX MNXR73896

20. uridine kinase (dATP:Uridine), EC 2.7.1.48
   dATP + Uridine → dADP + H+ + UMP  (cytosol)
   Genes: CDLVIII_RS13575
   MetaNetX MNXR59266

21. uridine kinase (dGTP:Uridine), EC 2.7.1.48
   dGTP + Uridine → dGDP + H+ + UMP  (cytosol)
   Genes: CDLVIII_RS13575
   MetaNetX MNXR73814

22. uridine kinase (dTTP:Uridine), EC 2.7.1.48
   dTTP + Uridine → dTDP + H+ + UMP  (cytosol)
   Genes: CDLVIII_RS13575
   MetaNetX MNXR73845

23. yUMP synthetase, EC 4.2.1.70
   alpha-D-Ribose 5-phosphate + uracil ⇌ H2O + Pseudouridine 5-phosphate  (cytosol)
   Genes: (CDLVIII_RS09200 and CDLVIII_RS02305) or (CDLVIII_RS17200 and unknown gene and CDLVIII_RS14810 and unknown gene and (CDLVIII_RS18290 or CDLVIII_RS03305) and CDLVIII_RS11255)
   MetaNetX MNXR70083

Genes: CDLVIII_RS07890, CDLVIII_RS07895, CDLVIII_RS01435, CDLVIII_RS01440, CDLVIII_RS03860, CDLVIII_RS05205, CDLVIII_RS07915, CDLVIII_RS07910, CDLVIII_RS20355, CDLVIII_RS07900, CDLVIII_RS07905, CDLVIII_RS13125, CDLVIII_RS07920, CDLVIII_RS13575, CDLVIII_RS19350, CDLVIII_RS05820, CDLVIII_RS09200, CDLVIII_RS02305, CDLVIII_RS17200, CDLVIII_RS14810, CDLVIII_RS18290, CDLVIII_RS03305, CDLVIII_RS11255